One subsystem of Model Exported from COBRA Toolbox (jzavorskas/GCB_Diatom), a genome-scale metabolic model of an organism or community that the file does not name: 26 reactions and 42 genes.

- H2O + Formyl-L-methionyl peptide <=> Formate + Methionyl peptide in the vegetative cytoplasm. Formyl-L-methionyl peptide amidohydrolase (EC 3.5.1.88, EC-3.5.1.88), encoded by A3776_RS13230.
- H2O + ATP + (2R)-2-{[(1R,2S,3R,4R,5R)-4-acetamido-2-hydroxy-6,8-dioxabicyclo[3.2.1]oct-3-yl]oxy}propanoate <=> ADP + H+ + 2-acetamido-3-O-[(1R)-1-carboxylatoethyl]-2-deoxy-6-O-phosphonato-beta-D-glucopyranose in the vegetative cytoplasm. ATP:1,6-anhydro-N-acetylmuramate 6-phosphotransferase (EC 2.7.1.170), encoded by A3776_RS15140.
- UDP-glucose + (2Z,6Z,10Z,14Z,18Z,22Z,26Z,30Z,34E,38E)-3,7,11,15,19,23,27,31,35,39,43-undecamethyltetratetraconta-2,6,10,14,18,22,26,30,34,38,42-undecaen-1-yl phosphate <=> UMP + alpha-D-Glucopyranosyl-diphospho-ditrans,octacis-undecaprenol in the vegetative cytoplasm. UDP-glucose:ditrans,octacis-undecaprenyl-phosphate glucose phosphotransferase (EC 2.7.8.31), encoded by A3776_RS08340.
- UDPglucuronate + D-Man-alpha-(1->3)-D-Glc-beta-(1->4)-D-Glc-alpha-1-diphospho-ditrans,octacis-undecaprenol <=> UDP + D-GlcA-beta-(1->2)-D-Man-alpha-(1->3)-D-Glc-beta-(1->4)-D-Glc-alpha-1-diphospho-ditrans,octacis-undecaprenol in the vegetative cytoplasm. UDP-glucuronate:D-Man-alpha-(1->3)-D-Glc-beta-(1->4)-D-Glc-alpha-1-diphospho-ditrans,octacis-undecaprenol beta-1,2-glucuronyltransferase (EC 2.4.1.264), encoded by A3776_RS05155.
- NH3 + Urate => H2O + H+ + 2-amino-7,9-dihydro-1H-purine-6,8-dione in the vegetative cytoplasm. 8-oxoguanine aminohydrolase (EC 3.5.4.32), encoded by A3776_RS01375.
- H+ + Arsenate + Mycothiol <=> H2O + (1S,2R,3R,4S,5S,6R)-2,3,4,5,6-pentahydroxycyclohexyl 2-[(N-acetyl-S-arsonato-L-cysteinyl)amino]-2-deoxy-alpha-D-glucopyranoside in the vegetative cytoplasm. ArsC1 (EC 2.8.4.2), encoded by A3776_RS02975.
- H2O [vegetative cytoplasm] + NADPH [vegetative cytoplasm] + 3 H+ [vegetative cytoplasm] + Plastoquinone A [vegetative lumen] + CO2 [vegetative periplasm] => NADP [vegetative cytoplasm] + 3 H+ [vegetative lumen] + H2CO3 [vegetative cytoplasm] + Plastoquinol-9 [vegetative lumen]. NDH1_3u, encoded by A3776_RS06230 and A3776_RS16180 and A3776_RS20905 and A3776_RS06215 and A3776_RS06220 and A3776_RS19180 and (A3776_RS06225 or A3776_RS21975) and A3776_RS20895 and A3776_RS20900 and A3776_RS08395 and A3776_RS11390 and A3776_RS03245 and A3776_RS09810 and A3776_RS09805 and A3776_RS09800 and (A3776_RS08060 or A3776_RS10415 or A3776_RS22280) and (A3776_RS03760 or A3776_RS08065 or A3776_RS18720) and A3776_RS18710 and A3776_RS04105.
- H2O [vegetative cytoplasm] + NADPH [vegetative cytoplasm] + 3 H+ [vegetative cytoplasm] + Plastoquinone A [vegetative periplasm] + CO2 [vegetative periplasm] => NADP [vegetative cytoplasm] + 3 H+ [vegetative periplasm] + H2CO3 [vegetative cytoplasm] + Plastoquinol-9 [vegetative periplasm]. NDH1_4pp, encoded by A3776_RS06230 and A3776_RS16180 and A3776_RS20905 and A3776_RS06215 and A3776_RS06220 and A3776_RS19180 and (A3776_RS06225 or A3776_RS21975) and A3776_RS20895 and A3776_RS20900 and A3776_RS08395 and A3776_RS11390 and A3776_RS03245 and A3776_RS09810 and A3776_RS09805 and A3776_RS09800 and (A3776_RS03765 or A3776_RS18715) and (A3776_RS03760 or A3776_RS08065 or A3776_RS18720) and A3776_RS03770.
- H2O + Formyl-L-methionyl peptide <=> Formate + Methionyl peptide in the heterocyst cytoplasm. Formyl-L-methionyl peptide amidohydrolase (EC 3.5.1.88, EC-3.5.1.88), encoded by A3776_RS13230.
- H2O + ATP + (2R)-2-{[(1R,2S,3R,4R,5R)-4-acetamido-2-hydroxy-6,8-dioxabicyclo[3.2.1]oct-3-yl]oxy}propanoate <=> ADP + H+ + 2-acetamido-3-O-[(1R)-1-carboxylatoethyl]-2-deoxy-6-O-phosphonato-beta-D-glucopyranose in the heterocyst cytoplasm. ATP:1,6-anhydro-N-acetylmuramate 6-phosphotransferase (EC 2.7.1.170), encoded by A3776_RS15140.
- UDP-glucose + (2Z,6Z,10Z,14Z,18Z,22Z,26Z,30Z,34E,38E)-3,7,11,15,19,23,27,31,35,39,43-undecamethyltetratetraconta-2,6,10,14,18,22,26,30,34,38,42-undecaen-1-yl phosphate <=> UMP + alpha-D-Glucopyranosyl-diphospho-ditrans,octacis-undecaprenol in the heterocyst cytoplasm. UDP-glucose:ditrans,octacis-undecaprenyl-phosphate glucose phosphotransferase (EC 2.7.8.31), encoded by A3776_RS08340.
- UDPglucuronate + D-Man-alpha-(1->3)-D-Glc-beta-(1->4)-D-Glc-alpha-1-diphospho-ditrans,octacis-undecaprenol <=> UDP + D-GlcA-beta-(1->2)-D-Man-alpha-(1->3)-D-Glc-beta-(1->4)-D-Glc-alpha-1-diphospho-ditrans,octacis-undecaprenol in the heterocyst cytoplasm. UDP-glucuronate:D-Man-alpha-(1->3)-D-Glc-beta-(1->4)-D-Glc-alpha-1-diphospho-ditrans,octacis-undecaprenol beta-1,2-glucuronyltransferase (EC 2.4.1.264), encoded by A3776_RS05155.
- NH3 + Urate => H2O + H+ + 2-amino-7,9-dihydro-1H-purine-6,8-dione in the heterocyst cytoplasm. 8-oxoguanine aminohydrolase (EC 3.5.4.32), encoded by A3776_RS01375.
- H+ + Arsenate + Mycothiol <=> H2O + (1S,2R,3R,4S,5S,6R)-2,3,4,5,6-pentahydroxycyclohexyl 2-[(N-acetyl-S-arsonato-L-cysteinyl)amino]-2-deoxy-alpha-D-glucopyranoside in the heterocyst cytoplasm. ArsC1 (EC 2.8.4.2), encoded by A3776_RS02975.
- H2O [heterocyst cytoplasm] + 3 H+ [heterocyst cytoplasm] + Plastoquinone A [heterocyst lumen] + NADPH [heterocyst cytoplasm] + CO2 [heterocyst periplasm] => 3 H+ [heterocyst lumen] + Plastoquinol-9 [heterocyst lumen] + NADP [heterocyst cytoplasm] + H2CO3 [heterocyst cytoplasm]. NDH1_3u, encoded by A3776_RS06230 and A3776_RS16180 and A3776_RS20905 and A3776_RS06215 and A3776_RS06220 and A3776_RS19180 and (A3776_RS06225 or A3776_RS21975) and A3776_RS20895 and A3776_RS20900 and A3776_RS08395 and A3776_RS11390 and A3776_RS03245 and A3776_RS09810 and A3776_RS09805 and A3776_RS09800 and (A3776_RS08060 or A3776_RS10415 or A3776_RS22280) and (A3776_RS03760 or A3776_RS08065 or A3776_RS18720) and A3776_RS18710 and A3776_RS04105.
- H2O [heterocyst cytoplasm] + 3 H+ [heterocyst cytoplasm] + Plastoquinone A [heterocyst periplasm] + NADPH [heterocyst cytoplasm] + CO2 [heterocyst periplasm] => 3 H+ [heterocyst periplasm] + Plastoquinol-9 [heterocyst periplasm] + NADP [heterocyst cytoplasm] + H2CO3 [heterocyst cytoplasm]. NDH1_4pp, encoded by A3776_RS06230 and A3776_RS16180 and A3776_RS20905 and A3776_RS06215 and A3776_RS06220 and A3776_RS19180 and (A3776_RS06225 or A3776_RS21975) and A3776_RS20895 and A3776_RS20900 and A3776_RS08395 and A3776_RS11390 and A3776_RS03245 and A3776_RS09810 and A3776_RS09805 and A3776_RS09800 and (A3776_RS03765 or A3776_RS18715) and (A3776_RS03760 or A3776_RS08065 or A3776_RS18720) and A3776_RS03770.
- H2O + trdox + Peptide-L-methionine <=> trdrd + Peptide-L-methionine (R)-S-oxide in the vegetative cytoplasm. peptide-methionine:thioredoxin-disulfide S-oxidoreductase (EC 1.8.4.12), encoded by A3776_RS12860.
- H2O2 + trdrd => 2 H2O + trdox in the vegetative cytoplasm. hydrogen peroxide reductase (thioredoxin) (EC 1.11.1.-), encoded by A3776_RS04445 or A3776_RS10145 or A3776_RS16650.
- 2 H+ + trdox + 2 Reducedferredoxin => trdrd + 2 Oxidizedferredoxin in the vegetative cytoplasm. ferredoxin:thioredoxin disulfide oxidoreductase (EC 1.8.7.2), encoded by A3776_RS06645.
- 2 ATP + L-Aspartate + L-Arginine => 2 ADP + 2 Phosphate + cyanophycin in the vegetative cytoplasm. Cyanophycin_syn, encoded by A3776_RS00865 or A3776_RS06620.
- 2 H2O + cyanophycin => L-Aspartate + L-Arginine in the vegetative cytoplasm. Cyanophycinase, encoded by A3776_RS00860 or A3776_RS12415.
- H2O + trdox + Peptide-L-methionine <=> trdrd + Peptide-L-methionine (R)-S-oxide in the heterocyst cytoplasm. peptide-methionine:thioredoxin-disulfide S-oxidoreductase (EC 1.8.4.12), encoded by A3776_RS12860.
- H2O2 + trdrd => 2 H2O + trdox in the heterocyst cytoplasm. hydrogen peroxide reductase (thioredoxin) (EC 1.11.1.-), encoded by A3776_RS04445 or A3776_RS10145 or A3776_RS16650.
- 2 H+ + 2 Reducedferredoxin + trdox => 2 Oxidizedferredoxin + trdrd in the heterocyst cytoplasm. ferredoxin:thioredoxin disulfide oxidoreductase (EC 1.8.7.2), encoded by A3776_RS06645.
- 2 ATP + L-Aspartate + L-Arginine => 2 ADP + 2 Phosphate + cyanophycin in the heterocyst cytoplasm. Cyanophycin_syn, encoded by A3776_RS00865 or A3776_RS06620.
- 2 H2O + cyanophycin => L-Aspartate + L-Arginine in the heterocyst cytoplasm. Cyanophycinase, encoded by A3776_RS00860 or A3776_RS12415.

Subsystem: Unassigned